Pentose phosphate pathway in an organism or community that the file does not name
Subsystem of GCF_964065435.1_Pediococcus_parvulus_CIRM-BIA2501_protein_gapfilled_noO2_appliedMedium (Shinzen31/models_gapfilled), a genome-scale metabolic model of an organism or community that the file does not name. It holds 11 reactions and 10 genes.
The model file names no subsystems; reactions are grouped by the subsystem or pathway that their identifiers have in BiGG, VMH, KEGG or MetaCyc, so a group may be only a fragment of its pathway.

1. 6-Phospho-D-glucono-1,5-lactone lactonohydrolase, EC 3.1.1.31
   6-phospho-D-glucono-1-5-lactone + H2O -> H+ + 6-Phospho-D-gluconate  (cytosol)
   Genes: WP_057784623.1

2. 6-Phospho-D-gluconate:NADP+ 2-oxidoreductase (decarboxylating), EC 1.1.1.351, 1.1.1.44
   6-Phospho-D-gluconate + NADP -> D-Ribulose5-phosphate + NADPH + CO2  (cytosol)
   Genes: WP_057783128.1

3. D-Ribulose-5-phosphate 3-epimerase, EC 5.1.3.1
   D-Ribulose5-phosphate <-> D-Xylulose5-phosphate  (cytosol)
   Genes: WP_068807344.1

4. D-Xylulose 5-phosphate D-glyceraldehyde-3-phosphate-lyase (adding phosphate; acetyl-phosphate-forming), EC 4.1.2.22, 4.1.2.9
   D-Xylulose5-phosphate + Phosphate -> Acetylphosphate + H2O + Glyceraldehyde3-phosphate  (cytosol)
   Genes: WP_367365284.1

5. D-ribose-5-phosphate aldose-ketose-isomerase, EC 5.3.1.6
   ribose-5-phosphate <-> D-Ribulose5-phosphate  (cytosol)
   Genes: WP_367365012.1

6. beta-D-Glucose:NAD+ 1-oxoreductase, EC 1.1.1.118, 1.1.1.47
   beta-D-Glucose + NAD <-> Gluconolactone + NADH + H+  (cytosol)
   Genes: WP_068807496.1

7. beta-D-Glucose:NADP+ 1-oxoreductase, EC 1.1.1.119, 1.1.1.47
   NADP + beta-D-Glucose <-> NADPH + H+ + Gluconolactone  (cytosol)
   Genes: WP_068807496.1

8. ATP:D-ribose 5-phosphotransferase, EC 2.7.1.15
   ATP + D-Ribose -> ADP + H+ + ribose-5-phosphate  (cytosol)
   Genes: WP_068806543.1

9. ATP:D-ribose-5-phosphate diphosphotransferase, EC 2.7.6.1
   ribose-5-phosphate + ATP <-> AMP + H+ + PRPP  (cytosol)
   Genes: WP_057784910.1 or WP_260267410.1

10. ATP:D-Gluconate 6-phosphotransferase, EC 2.7.1.12
   GLCN + ATP -> ADP + H+ + 6-Phospho-D-gluconate  (cytosol)
   Genes: WP_057784742.1

11. Deoxyribokinase, EC 2.7.1.15
   deoxyribose-5-phosphate + ADP + H+ <-> Thyminose + ATP  (cytosol)
   Genes: WP_068806543.1